One subsystem of output_orthofinder_from_IAI1 (PaulineGHG/aucomana), a genome-scale metabolic model of an organism or community that the file does not name: 3 reactions and 3 genes.

1. D-3-phosphoglycerate dehydrogenase
   3-phospho-D-glycerate + NAD+ <-> H+ + 3-phosphooxypyruvate + NADH  (cytosol)
   Genes: CP000802_1_3068

2. 3-phosphoserine/phosphohydroxythreonine aminotransferase
   O-phospho-L-serine + 2-oxoglutarate <-> L-glutamate + 3-phosphooxypyruvate  (cytosol)
   Genes: CP000802_1_1010

3. 3-phosphoserine phosphatase
   O-phospho-L-serine + H2O -> L-serine + phosphate  (cytosol)
   Genes: CP000802_1_4621

Subsystem: L-serine biosynthesis I